Glycolysis / Gluconeogenesis in Achromobacter xylosoxidans
Subsystem of Achromobacter xylosoxidans EHB_G1408 (cristalzucsd/Achromobacter_xylosoxidans), a genome-scale metabolic model of Achromobacter xylosoxidans. It holds 19 reactions and 25 genes.
The model file names no subsystems; reactions are grouped by the subsystem or pathway that their identifiers have in BiGG, VMH, KEGG or MetaCyc, so a group may be only a fragment of its pathway.

1. Fructose-bisphosphatase (FBP), EC 3.1.3.11
   D-Fructose 1,6-bisphosphate + H2O -> Phosphate + D-Fructose 6-phosphate  (cytoplasm)
   Genes: fig|222.367.peg.1919

2. Glucose-6-phosphate isomerase (PGI), EC 5.3.1.9
   D-Glucose 6-phosphate <-> D-Fructose 6-phosphate  (cytoplasm)
   Genes: fig|222.367.peg.3155 or fig|222.367.peg.2142 or fig|222.367.peg.1610 or fig|222.367.peg.3155

3. Fructose 6-phosphate aldolase (F6PA), EC 4.1.2
   D-Fructose 6-phosphate <-> Glyceraldehyde 3-phosphate + Dihydroxyacetone  (cytoplasm)
   Genes: fig|222.367.peg.306

4. Fructose-bisphosphate aldolase (FBA), EC 4.1.2.13
   D-Fructose 1,6-bisphosphate <-> Dihydroxyacetone phosphate + Glyceraldehyde 3-phosphate  (cytoplasm)
   Genes: fig|222.367.peg.2541

5. Triose-phosphate isomerase (TPI), EC 5.3.1.1
   Dihydroxyacetone phosphate <-> Glyceraldehyde 3-phosphate  (cytoplasm)
   Genes: fig|222.367.peg.5568

6. Glyceraldehyde-3-phosphate dehydrogenase (GAPD), EC 1.2.1.12, 1.2.1.59
   NAD+ + Glyceraldehyde 3-phosphate + Phosphate <-> 3-Phospho-D-glyceroyl phosphate + H+ + NADH  (cytoplasm)
   Genes: fig|222.367.peg.4754

7. Phosphoglycerate kinase (PGK), EC 2.7.2.3
   3-Phospho-D-glycerate + ATP <-> 3-Phospho-D-glyceroyl phosphate + ADP  (cytoplasm)
   Genes: fig|222.367.peg.4755

8. Glucose-1-phosphate adenylyltransferase (GLGC), EC 2.7.7.27
   H+ + ATP + D-Glucose 1-phosphate -> ADPglucose + Diphosphate  (cytoplasm)

9. Glycogen synthase (ADPGlc) (GLCS1), EC 2.4.1.21
   ADPglucose -> H+ + ADP + Glycogen  (cytoplasm)
   Genes: fig|222.367.peg.3146

10. 1,4-alpha-glucan branching enzyme (glycogen -> bglycogen) (GLBRAN2), EC 2.4.1.18
   Glycogen -> Branching glycogen  (cytoplasm)
   Genes: fig|222.367.peg.3143

11. Glycogen debranching enzyme (bglycogen -> glycogen) (GLDBRAN2), EC 2.4.1.18
   Branching glycogen -> Glycogen  (cytoplasm)
   Genes: fig|222.367.peg.3143

12. Glucose-1-phosphatase (G1PP), EC 3.1.3.10
   D-Glucose 1-phosphate + H2O -> Phosphate + D-Glucose  (cytoplasm)

13. Enolase (ENO), EC 4.2.1.11
   D-Glycerate 2-phosphate <-> Phosphoenolpyruvate + H2O  (cytoplasm)
   Genes: fig|222.367.peg.4040 or fig|222.367.peg.559

14. Pyruvate kinase (PYK), EC 2.7.1.40
   Phosphoenolpyruvate + H+ + ADP -> ATP + Pyruvate  (cytoplasm)
   Genes: fig|222.367.peg.3628

15. Phosphoenolpyruvate synthase (PPS), EC 2.7.9.2
   ATP + H2O + Pyruvate -> Phosphoenolpyruvate + 2 H+ + Phosphate + AMP  (cytoplasm)
   Genes: fig|222.367.peg.4806 or fig|222.367.peg.3378 or fig|222.367.peg.2771

16. Pyruvate dehydrogenase (PDH), EC 1.8.1.4, 1.2.1.51, 1.2.4.1, 2.3.1.12
   NAD+ + Pyruvate + CoA -> Acetyl-CoA + NADH + CO2  (cytoplasm)
   Genes: (fig|222.367.peg.4068 or fig|222.367.peg.5073 or fig|222.367.peg.5073 or fig|222.367.peg.4922 or fig|222.367.peg.4922) and fig|222.367.peg.4921 and fig|222.367.peg.4920 and fig|222.367.peg.1328

17. Glucose-6-phosphate phosphatase (G6PP), EC 3.1.3.9, 3.1.3.58
   H2O + D-Glucose 6-phosphate -> Phosphate + D-Glucose  (cytoplasm)
   Genes: fig|222.367.peg.4320

18. Glucose-1-phosphatase (G1PPpp), EC 3.1.3.10
   H2O + D-Glucose 1-phosphate -> D-Glucose + Phosphate  (periplasm)

19. Phosphoglycerate mutase (PGM), EC 5.4.2.1, 5.4.2.11, 5.4.2.12
   D-Glycerate 2-phosphate <-> 3-Phospho-D-glycerate  (cytoplasm)
   Genes: fig|222.367.peg.1225

Genes: fig|222.367.peg.1919, fig|222.367.peg.3628, fig|222.367.peg.4040, fig|222.367.peg.559, fig|222.367.peg.2541, fig|222.367.peg.4806, fig|222.367.peg.3378, fig|222.367.peg.2771, fig|222.367.peg.3155, fig|222.367.peg.2142, fig|222.367.peg.1610, fig|222.367.peg.4755, fig|222.367.peg.3146, fig|222.367.peg.306, fig|222.367.peg.4754, fig|222.367.peg.3143, fig|222.367.peg.4068, fig|222.367.peg.5073, fig|222.367.peg.4922, fig|222.367.peg.4921, fig|222.367.peg.4920, fig|222.367.peg.1328, fig|222.367.peg.4320, fig|222.367.peg.1225, fig|222.367.peg.5568